AGORA2 Streptococcus agalactiae GB00112: Pentose phosphate pathway
Organism: Streptococcus agalactiae GB00112
17 reactions and 27 genes.

1. 5-dehydro-D-gluconate reductase (5DGLCNR), EC 1.1.1.69
   5-Dehydro-D-gluconate + H+ + NADPH <=> D-gluconate + NADP+  (cytosol)
   Genes: dhuD

2. Deoxyribokinase (DRBK), EC 2.7.1.15
   ATP + 2-deoxy-D-ribose => 2-deoxy-D-ribose 5-phosphate(2-) + ADP + H+  (cytosol)
   Genes: GB112_RS118740 or WP_000065861.1

3. 2-Deoxy-D-ribose-5-phosphate acetaldehyde-lyase (DRPAr), EC 4.1.2.4
   2-deoxy-D-ribose 5-phosphate(2-) <=> Acetaldehyde + Glyceraldehyde 3-phosphate  (cytosol)
   Genes: GB112_RS114545

4. 2-dehydro-3-deoxy-D-gluconate-6-phosphate (EDA_R), EC 4.1.2.14
   2-Dehydro-3-deoxy-D-gluconate 6-phosphate <=> Glyceraldehyde 3-phosphate + Pyruvate  (cytosol)
   Genes: 1178526.3.755_1.peg or 1178526.3.908_1.peg

5. Transaldolase (TALA), EC 2.2.1.2
   Glyceraldehyde 3-phosphate + Sedoheptulose 7-phosphate <=> D-Erythrose 4-phosphate + D-Fructose 6-phosphate  (cytosol)
   Genes: 1178526.3.435_41.peg

6. Sedoheptulose 1,7-bisphosphate D-glyceraldehyde-3-phosphate-lyase (FBA3), EC 4.1.2.13
   Sedoheptulose 1,7-bisphosphate <=> Dihydroxyacetone phosphate + D-Erythrose 4-phosphate  (cytosol)
   Genes: GB112_RS118780

7. Transketolase (TKT2), EC 2.2.1.1
   D-Erythrose 4-phosphate + D-xylulose 5-phosphate(2-) <=> D-Fructose 6-phosphate + Glyceraldehyde 3-phosphate  (cytosol)
   Genes: 1178526.3.481_43.peg or 1178526.3.482_44.peg or 1178526.3.856_42.peg

8. Transketolase (TKT1), EC 2.2.1.1
   alpha-D-Ribose 5-phosphate + D-xylulose 5-phosphate(2-) <=> Glyceraldehyde 3-phosphate + Sedoheptulose 7-phosphate  (cytosol)
   Genes: 1178526.3.481_43.peg or 1178526.3.482_44.peg or 1178526.3.856_42.peg

9. ATPSedoheptulose 7-phosphate 1-phosphotransferase (PFK_3), EC 2.7.1.11
   ATP + Sedoheptulose 7-phosphate => ADP + H+ + Sedoheptulose 1,7-bisphosphate  (cytosol)
   Genes: (WP_000820830.1 or GB112_RS114795) or GB112_RS118450

10. ATP:Sedoheptulose 1-Phosphotransferase (HMR_9800), EC 2.7.1.3
   Sedoheptulose + ATP <=> Sedoheptulose 1-phosphate + ADP + H+  (cytosol)
   Genes: GB112_RS114840

11. Ribokinase (RBK), EC 2.7.1.15
   ATP + D-ribose => ADP + H+ + alpha-D-Ribose 5-phosphate  (cytosol)
   Genes: GB112_RS118740 or WP_000065861.1

12. Phosphoribosylpyrophosphate Synthetase (PRPPS), EC 2.7.6.1
   ATP + alpha-D-Ribose 5-phosphate <=> AMP + H+ + 5-Phospho-alpha-D-ribose 1-diphosphate  (cytosol)
   Genes: GB112_RS115480 or GB112_RS112815

13. Ribose-5-Phosphate Isomerase (RPI), EC 5.3.1.6
   alpha-D-Ribose 5-phosphate <=> D-ribulose 5-phosphate(2-)  (cytosol)
   Genes: 1178526.3.158_39.peg

14. Ribulose 5-Phosphate 3-Epimerase (RPE), EC 5.1.3.1
   D-ribulose 5-phosphate(2-) <=> D-xylulose 5-phosphate(2-)  (cytosol)
   Genes: (GB112_RS112380 or rpe) or (GB112_RS119585 or WP_000139163.1)

15. D-Xylulose 5-phosphate D-glyceraldehyde-3-phosphate-lyase (XU5PG3PL), EC 4.1.2.22
   phosphate + D-xylulose 5-phosphate(2-) => Acetyl phosphate + Glyceraldehyde 3-phosphate + H2O  (cytosol)
   Genes: GB112_RS118320 or WP_001288407.1

16. D-Ribulokinase (RBK_D), EC 2.7.1.47
   ATP + D-ribulose => ADP + H+ + D-ribulose 5-phosphate(2-)  (cytosol)
   Genes: GB112_RS117485 or WP_000280416.1

17. Xylulokinase (XYLK), EC 2.7.1.17
   ATP + D-xylulose => ADP + H+ + D-xylulose 5-phosphate(2-)  (cytosol)
   Genes: GB112_RS118340